Biotin metabolism in Cellulomonas fimi (strain ATCC 484 / DSM 20113 / JCM 1341 / NBRC 15513 / NCIMB 8980 / NCTC 7547)
Subsystem of Path2Models BMID000000140367, a genome-scale metabolic model of Cellulomonas fimi (strain ATCC 484 / DSM 20113 / JCM 1341 / NBRC 15513 / NCIMB 8980 / NCTC 7547). It holds 8 reactions and 7 genes.
The model assigns no subsystems; reactions are grouped by the KEGG pathway of their KEGG reaction, so a group may be only a fragment of its pathway. Arrows are two-way because the pipeline did not curate directions.

reaction | equation | compartment | EC | gene rule | PMID
Biotinyl-5'-AMP:apo-[carboxylase] ligase (AMP-forming) | H(+) + AMP + Holo-[carboxylase] <=> biotinyl-5'-AMP + Apo-[carboxylase] | intracellular | 6.3.4.10, 6.3.4.11, 6.3.4.15, 6.3.4.9 | Celf_2839 | -
biotin:CoA ligase (AMP-forming) | H(+) + ATP + biotin <=> diphosphate(3-) + biotinyl-5'-AMP | intracellular | 6.2.1.11, 6.3.4.10, 6.3.4.11, 6.3.4.15, 6.3.4.9 | Celf_2839 | -
3-hydroxyglutaryl-[acp]-methyl-ester:NADP+ oxidoreductase | H(+) + NADPH + 3-Ketoglutaryl-[acp] methyl ester <=> NADP(+) + 3-Hydroxyglutaryl-[acp] methyl ester | intracellular | 1.1.1.100 | Celf_0812 or Celf_1714 or Celf_2627 or Celf_3195 | -
glutaryl-[acp]-methyl-ester:NADP+ oxidoreductase | H(+) + NADPH + Enoylglutaryl-[acp] methyl ester <=> NADP(+) + Glutaryl-[acp] methyl ester | intracellular | 1.3.1.10 | Celf_1715 | -
glutaryl-[acp]-methyl-ester:malonyl-[acyl-carrier protein] C-acyltransferase (decarboxylating) | CO(2) + holo-[acyl-carrier protein] + 3-Ketopimeloyl-[acp] methyl ester <=> carboxyacetyl-[acyl-carrier protein] + Glutaryl-[acp] methyl ester | intracellular | 2.3.1.179, 2.3.1.41 | Celf_2269 | -
malonyl-[acyl-carrier protein]-methyl-ester:malonyl-[acyl-carrier protein] C-acyltransferase | CO(2) + holo-[acyl-carrier protein] + 3-Ketoglutaryl-[acp] methyl ester <=> carboxyacetyl-[acyl-carrier protein] + Malonyl-[acp] methyl ester | intracellular | 2.3.1.179, 2.3.1.41 | Celf_2269 | -
3-hydroxypimeloyl-[acp]-methyl-ester:NADP+ oxidoreductase | H(+) + NADPH + 3-Ketopimeloyl-[acp] methyl ester <=> NADP(+) + 3-Hydroxypimeloyl-[acp] methyl ester | intracellular | 1.1.1.100 | Celf_0812 or Celf_1714 or Celf_2627 or Celf_3195 | -
pimelyl-[acyl-carrier protein]-methyl-ester:NADP+ oxidoreductase | H(+) + NADPH + Enoylpimeloyl-[acp] methyl ester <=> Pimelyl-[acyl-carrier protein] methyl ester + NADP(+) | intracellular | 1.3.1.10 | Celf_1715 | -